manualGapfilling (sysbiolux/ISB705MetabolicNetworkModeling): Fatty acid biosynthesis
Organism: Arabidopsis thaliana
69 reactions and 12 genes.

1. 3-oxoacyl-[acyl-carrier-protein] synthase III, chloroplast / beta-ketoacyl-ACP synthase III / 3-ketoacyl-acyl carrier protein synthase III (KAS III)
   Acetyl-CoA <=> Acetyl-[acyl-carrier protein] + CoA_c  (unknownCompartment3)
   Genes: KAS III or AT2G04540
   Note: GENE_LIST: AT1G62640 AT2G04540
Gene Name:
Enzyme Name: 3-ketoacyl-ACP synthase, putative 3-oxoacyl-[acyl-carrier-protein] synthase III, chloroplast / beta-ketoacyl-ACP synthase III / 3-ketoacyl-acyl carrier protein synthase III (KAS III)
EC: 2.3.1.179 2.3.1.180 2.3.1.38 2.3.1.85 2.3.1.86

2. 3-oxoacyl-[acyl-carrier-protein] synthase III, chloroplast / beta-ketoacyl-ACP synthase III / 3-ketoacyl-acyl carrier protein synthase III (KAS III)
   Acetyl-[acyl-carrier protein] + Malonyl-[acyl-carrier protein] => Acetoacetyl-[acp] + CO2_c  (unknownCompartment3)
   Genes: KAS III or AT2G04540
   Note: GENE_LIST: AT1G62640 AT2G04540
Gene Name:
Enzyme Name: 3-ketoacyl-ACP synthase, putative 3-oxoacyl-[acyl-carrier-protein] synthase III, chloroplast / beta-ketoacyl-ACP synthase III / 3-ketoacyl-acyl carrier protein synthase III (KAS III)
EC: 2.3.1.179 2.3.1.180 2.3.1.85 2.3.1.86

3. 3-oxoacyl-[acyl-carrier protein] reductase, chloroplast / 3-ketoacyl-acyl carrier protein reductase
   (3R)-3-Hydroxybutanoyl-[acyl-carrier protein] + NADP+ <=> Acetoacetyl-[acp] + NADPH  (unknownCompartment3)
   Note: GENE_LIST:
Gene Name:
Enzyme Name: 3-oxoacyl-[acyl-carrier protein] reductase, chloroplast / 3-ketoacyl-acyl carrier protein reductase short-chain dehydrogenase/reductase (SDR) family protein
EC: 2.3.1.85 2.3.1.86

4. expressed protein
   Malonyl-CoA <=> CoA_c + Malonyl-[acyl-carrier protein]  (unknownCompartment3)
   Note: GENE_LIST:
Gene Name:
Enzyme Name: expressed protein
EC: 2.3.1.85 2.3.1.86

5. 3-oxoacyl-[acyl-carrier-protein] synthase III, chloroplast / beta-ketoacyl-ACP synthase III / 3-ketoacyl-acyl carrier protein synthase III (KAS III)
   Dodecanoyl-[acyl-carrier protein] + Malonyl-[acyl-carrier protein] => 3-Oxotetradecanoyl-[acp] + CO2_c  (unknownCompartment3)
   Genes: KAS III or AT2G04540
   Note: GENE_LIST: AT1G62640 AT2G04540
Gene Name:
Enzyme Name: 3-ketoacyl-ACP synthase, putative 3-oxoacyl-[acyl-carrier-protein] synthase I precursor (beta-ketoacyl-acp synthase I) (KAS I) (sp|P52410) 3-oxoacyl-[acyl-carrier-protein] synthase III, chloroplast / beta-ketoacyl-ACP synthase III / 3-ketoacyl-acyl carrier protein synthase III (KAS III)
EC: 2.3.1.179 2.3.1.180 2.3.1.85 2.3.1.86

6. 3-oxoacyl-[acyl-carrier protein] reductase, chloroplast / 3-ketoacyl-acyl carrier protein reductase
   (3R)-3-Hydroxytetradecanoyl-[acyl-carrier protein] + NADP+ <=> 3-Oxotetradecanoyl-[acp] + NADPH  (unknownCompartment3)
   Note: GENE_LIST:
Gene Name:
Enzyme Name: 3-oxoacyl-[acyl-carrier protein] reductase, chloroplast / 3-ketoacyl-acyl carrier protein reductase short-chain dehydrogenase/reductase (SDR) family protein
EC: 2.3.1.85 2.3.1.86

7. 3-oxoacyl-[acyl-carrier-protein] synthase III, chloroplast / beta-ketoacyl-ACP synthase III / 3-ketoacyl-acyl carrier protein synthase III (KAS III)
   Butyryl-[acp] + Malonyl-[acyl-carrier protein] => 3-Oxohexanoyl-[acp] + CO2_c  (unknownCompartment3)
   Genes: KAS III or AT2G04540
   Note: GENE_LIST: AT1G62640 AT2G04540
Gene Name:
Enzyme Name: 3-ketoacyl-ACP synthase, putative 3-oxoacyl-[acyl-carrier-protein] synthase III, chloroplast / beta-ketoacyl-ACP synthase III / 3-ketoacyl-acyl carrier protein synthase III (KAS III)
EC: 2.3.1.179 2.3.1.180 2.3.1.85 2.3.1.86

8. 3-oxoacyl-[acyl-carrier protein] reductase, chloroplast / 3-ketoacyl-acyl carrier protein reductase
   (R)-3-Hydroxyhexanoyl-[acp] + NADP+ <=> 3-Oxohexanoyl-[acp] + NADPH  (unknownCompartment3)
   Note: GENE_LIST:
Gene Name:
Enzyme Name: 3-oxoacyl-[acyl-carrier protein] reductase, chloroplast / 3-ketoacyl-acyl carrier protein reductase short-chain dehydrogenase/reductase (SDR) family protein
EC: 2.3.1.85 2.3.1.86

9. 3-oxoacyl-[acyl-carrier-protein] synthase III, chloroplast / beta-ketoacyl-ACP synthase III / 3-ketoacyl-acyl carrier protein synthase III (KAS III)
   Hexanoyl-[acp] + Malonyl-[acyl-carrier protein] => 3-Oxooctanoyl-[acp] + CO2_c  (unknownCompartment3)
   Genes: KAS III or AT2G04540
   Note: GENE_LIST: AT1G62640 AT2G04540
Gene Name:
Enzyme Name: 3-ketoacyl-ACP synthase, putative 3-oxoacyl-[acyl-carrier-protein] synthase III, chloroplast / beta-ketoacyl-ACP synthase III / 3-ketoacyl-acyl carrier protein synthase III (KAS III)
EC: 2.3.1.179 2.3.1.180 2.3.1.85 2.3.1.86

10. 3-oxoacyl-[acyl-carrier protein] reductase, chloroplast / 3-ketoacyl-acyl carrier protein reductase
   (3R)-3-Hydroxyoctanoyl-[acyl-carrier protein] + NADP+ <=> 3-Oxooctanoyl-[acp] + NADPH  (unknownCompartment3)
   Note: GENE_LIST:
Gene Name:
Enzyme Name: 3-oxoacyl-[acyl-carrier protein] reductase, chloroplast / 3-ketoacyl-acyl carrier protein reductase short-chain dehydrogenase/reductase (SDR) family protein
EC: 2.3.1.85 2.3.1.86

11. 3-oxoacyl-[acyl-carrier-protein] synthase III, chloroplast / beta-ketoacyl-ACP synthase III / 3-ketoacyl-acyl carrier protein synthase III (KAS III)
   Malonyl-[acyl-carrier protein] + Octanoyl-[acp] => 3-Oxodecanoyl-[acp] + CO2_c  (unknownCompartment3)
   Genes: KAS III or AT2G04540
   Note: GENE_LIST: AT1G62640 AT2G04540
Gene Name:
Enzyme Name: 3-ketoacyl-ACP synthase, putative 3-oxoacyl-[acyl-carrier-protein] synthase III, chloroplast / beta-ketoacyl-ACP synthase III / 3-ketoacyl-acyl carrier protein synthase III (KAS III)
EC: 2.3.1.179 2.3.1.180 2.3.1.85 2.3.1.86

12. 3-oxoacyl-[acyl-carrier protein] reductase, chloroplast / 3-ketoacyl-acyl carrier protein reductase
   (3R)-3-Hydroxydecanoyl-[acyl-carrier protein] + NADP+ <=> 3-Oxodecanoyl-[acp] + NADPH  (unknownCompartment3)
   Note: GENE_LIST:
Gene Name:
Enzyme Name: 3-oxoacyl-[acyl-carrier protein] reductase, chloroplast / 3-ketoacyl-acyl carrier protein reductase short-chain dehydrogenase/reductase (SDR) family protein
EC: 2.3.1.85 2.3.1.86

13. 3-oxoacyl-[acyl-carrier-protein] synthase III, chloroplast / beta-ketoacyl-ACP synthase III / 3-ketoacyl-acyl carrier protein synthase III (KAS III)
   Decanoyl-[acp] + Malonyl-[acyl-carrier protein] => 3-Oxododecanoyl-[acp] + CO2_c  (unknownCompartment3)
   Genes: KAS III or AT2G04540
   Note: GENE_LIST: AT1G62640 AT2G04540
Gene Name:
Enzyme Name: 3-ketoacyl-ACP synthase, putative 3-oxoacyl-[acyl-carrier-protein] synthase III, chloroplast / beta-ketoacyl-ACP synthase III / 3-ketoacyl-acyl carrier protein synthase III (KAS III)
EC: 2.3.1.179 2.3.1.180 2.3.1.85 2.3.1.86

14. 3-oxoacyl-[acyl-carrier protein] reductase, chloroplast / 3-ketoacyl-acyl carrier protein reductase
   (R)-3-Hydroxydodecanoyl-[acp] + NADP+ <=> 3-Oxododecanoyl-[acp] + NADPH  (unknownCompartment3)
   Note: GENE_LIST:
Gene Name:
Enzyme Name: 3-oxoacyl-[acyl-carrier protein] reductase, chloroplast / 3-ketoacyl-acyl carrier protein reductase short-chain dehydrogenase/reductase (SDR) family protein
EC: 2.3.1.85 2.3.1.86

15. 3-oxoacyl-[acyl-carrier-protein] synthase III, chloroplast / beta-ketoacyl-ACP synthase III / 3-ketoacyl-acyl carrier protein synthase III (KAS III)
   Malonyl-[acyl-carrier protein] + Tetradecanoyl-[acp] => 3-Oxohexadecanoyl-[acp] + CO2_c  (unknownCompartment3)
   Genes: KAS III or AT2G04540
   Note: GENE_LIST: AT1G62640 AT2G04540
Gene Name:
Enzyme Name: 3-ketoacyl-ACP synthase, putative 3-oxoacyl-[acyl-carrier-protein] synthase III, chloroplast / beta-ketoacyl-ACP synthase III / 3-ketoacyl-acyl carrier protein synthase III (KAS III)
EC: 2.3.1.179 2.3.1.180 2.3.1.85 2.3.1.86

16. 3-oxoacyl-[acyl-carrier protein] reductase, chloroplast / 3-ketoacyl-acyl carrier protein reductase
   (3R)-3-Hydroxypalmitoyl-[acyl-carrier protein] + NADP+ <=> 3-Oxohexadecanoyl-[acp] + NADPH  (unknownCompartment3)
   Note: GENE_LIST:
Gene Name:
Enzyme Name: 3-oxoacyl-[acyl-carrier protein] reductase, chloroplast / 3-ketoacyl-acyl carrier protein reductase short-chain dehydrogenase/reductase (SDR) family protein
EC: 2.3.1.85 2.3.1.86

17. FAB1 (FATTY ACID BIOSYNTHESIS 1); fatty-acid synthase
   Hexadecanoyl-[acp] + Malonyl-[acyl-carrier protein] => 3-Oxostearoyl-[acp] + CO2_c  (unknownCompartment3)
   Genes: AT2G04540 or FAB1
   Note: GENE_LIST: AT1G74960 AT2G04540
Gene Name: FAB1 no gene name found ath00061.gene
Enzyme Name: 3-oxoacyl-(acyl-carrier-protein) synthase II, putative FAB1 (FATTY ACID BIOSYNTHESIS 1); fatty-acid synthase
EC: 2.3.1.179

18. 3-oxoacyl-[acyl-carrier-protein] synthase III, chloroplast / beta-ketoacyl-ACP synthase III / 3-ketoacyl-acyl carrier protein synthase III (KAS III)
   Acetyl-CoA <=> Acetyl-[acyl-carrier protein] + CoA  (unknownCompartment6)
   Genes: KAS III or AT2G04540
   Note: GENE_LIST: AT1G62640 AT2G04540
Gene Name:
Enzyme Name: 3-ketoacyl-ACP synthase, putative 3-oxoacyl-[acyl-carrier-protein] synthase III, chloroplast / beta-ketoacyl-ACP synthase III / 3-ketoacyl-acyl carrier protein synthase III (KAS III)
EC: 2.3.1.179 2.3.1.180 2.3.1.38 2.3.1.85 2.3.1.86

19. 3-oxoacyl-[acyl-carrier-protein] synthase III, chloroplast / beta-ketoacyl-ACP synthase III / 3-ketoacyl-acyl carrier protein synthase III (KAS III)
   Acetyl-[acyl-carrier protein] + Malonyl-[acyl-carrier protein] => Acetoacetyl-[acp] + CO2_p  (unknownCompartment6)
   Genes: KAS III or AT2G04540
   Note: GENE_LIST: AT1G62640 AT2G04540
Gene Name:
Enzyme Name: 3-ketoacyl-ACP synthase, putative 3-oxoacyl-[acyl-carrier-protein] synthase III, chloroplast / beta-ketoacyl-ACP synthase III / 3-ketoacyl-acyl carrier protein synthase III (KAS III)
EC: 2.3.1.179 2.3.1.180 2.3.1.85 2.3.1.86

20. 3-oxoacyl-[acyl-carrier protein] reductase, chloroplast / 3-ketoacyl-acyl carrier protein reductase
   (3R)-3-Hydroxybutanoyl-[acyl-carrier protein] + NADP+ <=> Acetoacetyl-[acp] + NADPH  (unknownCompartment6)
   Note: GENE_LIST:
Gene Name:
Enzyme Name: 3-oxoacyl-[acyl-carrier protein] reductase, chloroplast / 3-ketoacyl-acyl carrier protein reductase short-chain dehydrogenase/reductase (SDR) family protein
EC: 2.3.1.85 2.3.1.86

21. expressed protein
   Malonyl-CoA <=> CoA + Malonyl-[acyl-carrier protein]  (unknownCompartment6)
   Note: GENE_LIST:
Gene Name:
Enzyme Name: expressed protein
EC: 2.3.1.85 2.3.1.86

22. 3-oxoacyl-[acyl-carrier-protein] synthase III, chloroplast / beta-ketoacyl-ACP synthase III / 3-ketoacyl-acyl carrier protein synthase III (KAS III)
   Dodecanoyl-[acyl-carrier protein] + Malonyl-[acyl-carrier protein] => 3-Oxotetradecanoyl-[acp] + CO2_p  (unknownCompartment6)
   Genes: KAS III or AT2G04540
   Note: GENE_LIST: AT1G62640 AT2G04540
Gene Name:
Enzyme Name: 3-ketoacyl-ACP synthase, putative 3-oxoacyl-[acyl-carrier-protein] synthase III, chloroplast / beta-ketoacyl-ACP synthase III / 3-ketoacyl-acyl carrier protein synthase III (KAS III)
EC: 2.3.1.179 2.3.1.180 2.3.1.85 2.3.1.86

23. 3-oxoacyl-[acyl-carrier protein] reductase, chloroplast / 3-ketoacyl-acyl carrier protein reductase
   (3R)-3-Hydroxytetradecanoyl-[acyl-carrier protein] + NADP+ <=> 3-Oxotetradecanoyl-[acp] + NADPH  (unknownCompartment6)
   Note: GENE_LIST:
Gene Name:
Enzyme Name: 3-oxoacyl-[acyl-carrier protein] reductase, chloroplast / 3-ketoacyl-acyl carrier protein reductase short-chain dehydrogenase/reductase (SDR) family protein
EC: 2.3.1.85 2.3.1.86

24. 3-oxoacyl-[acyl-carrier-protein] synthase III, chloroplast / beta-ketoacyl-ACP synthase III / 3-ketoacyl-acyl carrier protein synthase III (KAS III)
   Butyryl-[acp] + Malonyl-[acyl-carrier protein] => 3-Oxohexanoyl-[acp] + CO2_p  (unknownCompartment6)
   Genes: KAS III or AT2G04540
   Note: GENE_LIST: AT1G62640 AT2G04540
Gene Name:
Enzyme Name: 3-ketoacyl-ACP synthase, putative 3-oxoacyl-[acyl-carrier-protein] synthase III, chloroplast / beta-ketoacyl-ACP synthase III / 3-ketoacyl-acyl carrier protein synthase III (KAS III)
EC: 2.3.1.179 2.3.1.180 2.3.1.85 2.3.1.86

25. 3-oxoacyl-[acyl-carrier protein] reductase, chloroplast / 3-ketoacyl-acyl carrier protein reductase
   (R)-3-Hydroxyhexanoyl-[acp] + NADP+ <=> 3-Oxohexanoyl-[acp] + NADPH  (unknownCompartment6)
   Note: GENE_LIST:
Gene Name:
Enzyme Name: 3-oxoacyl-[acyl-carrier protein] reductase, chloroplast / 3-ketoacyl-acyl carrier protein reductase short-chain dehydrogenase/reductase (SDR) family protein
EC: 2.3.1.85 2.3.1.86

26. 3-oxoacyl-[acyl-carrier-protein] synthase III, chloroplast / beta-ketoacyl-ACP synthase III / 3-ketoacyl-acyl carrier protein synthase III (KAS III)
   Hexanoyl-[acp] + Malonyl-[acyl-carrier protein] => 3-Oxooctanoyl-[acp] + CO2_p  (unknownCompartment6)
   Genes: KAS III or AT2G04540
   Note: GENE_LIST: AT1G62640 AT2G04540
Gene Name:
Enzyme Name: 3-ketoacyl-ACP synthase, putative 3-oxoacyl-[acyl-carrier-protein] synthase III, chloroplast / beta-ketoacyl-ACP synthase III / 3-ketoacyl-acyl carrier protein synthase III (KAS III)
EC: 2.3.1.179 2.3.1.180 2.3.1.85 2.3.1.86

27. 3-oxoacyl-[acyl-carrier protein] reductase, chloroplast / 3-ketoacyl-acyl carrier protein reductase
   (3R)-3-Hydroxyoctanoyl-[acyl-carrier protein] + NADP+ <=> 3-Oxooctanoyl-[acp] + NADPH  (unknownCompartment6)
   Note: GENE_LIST:
Gene Name:
Enzyme Name: 3-oxoacyl-[acyl-carrier protein] reductase, chloroplast / 3-ketoacyl-acyl carrier protein reductase short-chain dehydrogenase/reductase (SDR) family protein
EC: 2.3.1.85 2.3.1.86

28. 3-oxoacyl-[acyl-carrier-protein] synthase III, chloroplast / beta-ketoacyl-ACP synthase III / 3-ketoacyl-acyl carrier protein synthase III (KAS III)
   Malonyl-[acyl-carrier protein] + Octanoyl-[acp] => 3-Oxodecanoyl-[acp] + CO2_p  (unknownCompartment6)
   Genes: KAS III or AT2G04540
   Note: GENE_LIST: AT1G62640 AT2G04540
Gene Name:
Enzyme Name: 3-ketoacyl-ACP synthase, putative 3-oxoacyl-[acyl-carrier-protein] synthase III, chloroplast / beta-ketoacyl-ACP synthase III / 3-ketoacyl-acyl carrier protein synthase III (KAS III)
EC: 2.3.1.179 2.3.1.180 2.3.1.85 2.3.1.86

29. 3-oxoacyl-[acyl-carrier protein] reductase, chloroplast / 3-ketoacyl-acyl carrier protein reductase
   (3R)-3-Hydroxydecanoyl-[acyl-carrier protein] + NADP+ <=> 3-Oxodecanoyl-[acp] + NADPH  (unknownCompartment6)
   Note: GENE_LIST:
Gene Name:
Enzyme Name: 3-oxoacyl-[acyl-carrier protein] reductase, chloroplast / 3-ketoacyl-acyl carrier protein reductase short-chain dehydrogenase/reductase (SDR) family protein
EC: 2.3.1.85 2.3.1.86

30. 3-oxoacyl-[acyl-carrier-protein] synthase III, chloroplast / beta-ketoacyl-ACP synthase III / 3-ketoacyl-acyl carrier protein synthase III (KAS III)
   Decanoyl-[acp] + Malonyl-[acyl-carrier protein] => 3-Oxododecanoyl-[acp] + CO2_p  (unknownCompartment6)
   Genes: KAS III or AT2G04540
   Note: GENE_LIST: AT1G62640 AT2G04540
Gene Name:
Enzyme Name: 3-ketoacyl-ACP synthase, putative 3-oxoacyl-[acyl-carrier-protein] synthase III, chloroplast / beta-ketoacyl-ACP synthase III / 3-ketoacyl-acyl carrier protein synthase III (KAS III)
EC: 2.3.1.179 2.3.1.180 2.3.1.85 2.3.1.86

31. 3-oxoacyl-[acyl-carrier protein] reductase, chloroplast / 3-ketoacyl-acyl carrier protein reductase
   (R)-3-Hydroxydodecanoyl-[acp] + NADP+ <=> 3-Oxododecanoyl-[acp] + NADPH  (unknownCompartment6)
   Note: GENE_LIST:
Gene Name:
Enzyme Name: 3-oxoacyl-[acyl-carrier protein] reductase, chloroplast / 3-ketoacyl-acyl carrier protein reductase short-chain dehydrogenase/reductase (SDR) family protein
EC: 2.3.1.85 2.3.1.86

32. 3-oxoacyl-[acyl-carrier-protein] synthase III, chloroplast / beta-ketoacyl-ACP synthase III / 3-ketoacyl-acyl carrier protein synthase III (KAS III)
   Malonyl-[acyl-carrier protein] + Tetradecanoyl-[acp] => 3-Oxohexadecanoyl-[acp] + CO2_p  (unknownCompartment6)
   Genes: KAS III or AT2G04540
   Note: GENE_LIST: AT1G62640 AT2G04540
Gene Name:
Enzyme Name: 3-ketoacyl-ACP synthase, putative 3-oxoacyl-[acyl-carrier-protein] synthase III, chloroplast / beta-ketoacyl-ACP synthase III / 3-ketoacyl-acyl carrier protein synthase III (KAS III)
EC: 2.3.1.179 2.3.1.180 2.3.1.85 2.3.1.86

33. 3-oxoacyl-[acyl-carrier protein] reductase, chloroplast / 3-ketoacyl-acyl carrier protein reductase
   (3R)-3-Hydroxypalmitoyl-[acyl-carrier protein] + NADP+ <=> 3-Oxohexadecanoyl-[acp] + NADPH  (unknownCompartment6)
   Note: GENE_LIST:
Gene Name:
Enzyme Name: 3-oxoacyl-[acyl-carrier protein] reductase, chloroplast / 3-ketoacyl-acyl carrier protein reductase short-chain dehydrogenase/reductase (SDR) family protein
EC: 2.3.1.85 2.3.1.86

34. enoyl-[acyl-carrier protein] reductase [NADH], chloroplast, putative / NADH-dependent enoyl-ACP reductase, putative
   Butyryl-[acp] + NAD+ <=> But-2-enoyl-[acyl-carrier protein] + NADH  (unknownCompartment3)
   Note: GENE_LIST:
Gene Name:
Enzyme Name: enoyl-[acyl-carrier protein] reductase [NADH], chloroplast, putative / NADH-dependent enoyl-ACP reductase, putative
EC: 2.3.1.86

35. crotonoyl-[acyl-carrier-protein] hydratase
   (3R)-3-Hydroxybutanoyl-[acyl-carrier protein] <=> But-2-enoyl-[acyl-carrier protein] + H2O_c  (unknownCompartment3)
   Note: GENE_LIST:
Gene Name:
Enzyme Name: crotonoyl-[acyl-carrier-protein] hydratase
EC: 4.2.1.58

36. fatty-acid synthase
   (R)-3-Hydroxyhexanoyl-[acp] <=> H2O_c + trans-Hex-2-enoyl-[acp]  (unknownCompartment3)
   Genes: NF
   Note: GENE_LIST: NF
Gene Name: NF IN ARAB FOUND IN SUGARCANE
Enzyme Name: fatty-acid synthase
EC: 2.3.1.86  SUGARCANE

37. fatty-acid synthase
   (3R)-3-Hydroxyoctanoyl-[acyl-carrier protein] <=> H2O_c + trans-Oct-2-enoyl-[acp]  (unknownCompartment3)
   Note: GENE_LIST:
Gene Name:
Enzyme Name: fatty-acid synthase
EC: 2.3.1.85 4.2.1.58 4.2.1.59

38. fatty-acid synthase
   (3R)-3-Hydroxydecanoyl-[acyl-carrier protein] <=> H2O_c + trans-Dec-2-enoyl-[acp]  (unknownCompartment3)
   Note: GENE_LIST:
Gene Name:
Enzyme Name: fatty-acid synthase
EC: 2.3.1.85 4.2.1.58 4.2.1.60

39. fatty-acid synthase
   (R)-3-Hydroxydodecanoyl-[acp] <=> H2O_c + trans-Dodec-2-enoyl-[acp]  (unknownCompartment3)
   Note: GENE_LIST:
Gene Name:
Enzyme Name: fatty-acid synthase
EC: 2.3.1.85 4.2.1.58 4.2.1.60

40. fatty-acid synthase
   (3R)-3-Hydroxytetradecanoyl-[acyl-carrier protein] <=> H2O_c + trans-Tetradec-2-enoyl-[acp]  (unknownCompartment3)
   Note: GENE_LIST:
Gene Name:
Enzyme Name: fatty-acid synthase
EC: 2.3.1.85

41. fatty-acid synthase
   (3R)-3-Hydroxypalmitoyl-[acyl-carrier protein] <=> H2O_c + trans-Hexadec-2-enoyl-[acp]  (unknownCompartment3)
   Note: GENE_LIST:
Gene Name:
Enzyme Name: fatty-acid synthase
EC: 2.3.1.85

42. Oleoyl-[acyl-carrier-protein] hydrolase
   H2O_c + Hexadecanoyl-[acp] <=> Hexadecanoic acid  (unknownCompartment3)
   Note: GENE_LIST:
Gene Name:
Enzyme Name: Oleoyl-[acyl-carrier-protein] hydrolase
EC: 2.3.1.85

43. FATB (FATTY ACYL-ACP THIOESTERASES B); acyl carrier/ acyl-ACP thioesterase
   H2O_c + Octanoyl-[acp] => Octanoic acid  (unknownCompartment3)
   Genes: FATB
   Note: GENE_LIST: AT1G08510
Gene Name: FATB
Enzyme Name: FATB (FATTY ACYL-ACP THIOESTERASES B); acyl carrier/ acyl-ACP thioesterase
EC: 3.1.2.14 3.1.2.-

44. FATB (FATTY ACYL-ACP THIOESTERASES B); acyl carrier/ acyl-ACP thioesterase
   Decanoyl-[acp] + H2O_c => Decanoic acid  (unknownCompartment3)
   Genes: FATB
   Note: GENE_LIST: AT1G08510
Gene Name: FATB
Enzyme Name: FATB (FATTY ACYL-ACP THIOESTERASES B); acyl carrier/ acyl-ACP thioesterase
EC: 3.1.2.14 3.1.2.-

45. FATB (FATTY ACYL-ACP THIOESTERASES B); acyl carrier/ acyl-ACP thioesterase
   H2O_c + Tetradecanoyl-[acp] => Tetradecanoic acid  (unknownCompartment3)
   Genes: FATB
   Note: GENE_LIST: AT1G08510
Gene Name: FATB
Enzyme Name: FATB (FATTY ACYL-ACP THIOESTERASES B); acyl carrier/ acyl-ACP thioesterase
EC: 3.1.2.14 3.1.2.-

46. FATB (FATTY ACYL-ACP THIOESTERASES B); acyl carrier/ acyl-ACP thioesterase
   H2O_c + Hexadecenoyl-[acyl-carrier protein] => (9Z)-Hexadecenoic acid  (unknownCompartment3)
   Genes: FATB or FaTA
   Note: GENE_LIST: AT1G08510 AT3G25110
Gene Name: ATFATA FATB
Enzyme Name: ATFATA (ARABIDOPSIS FATA ACYL-ACP THIOESTERASE); acyl carrier/ acyl-ACP thioesterase FATB (FATTY ACYL-ACP THIOESTERASES B); acyl carrier/ acyl-ACP thioesterase
EC: 3.1.2.14 3.1.2.-

47. FATB (FATTY ACYL-ACP THIOESTERASES B); acyl carrier/ acyl-ACP thioesterase
   H2O_c + Octadecanoyl-[acyl-carrier protein] => Octadecanoic acid  (unknownCompartment3)
   Genes: FATB or FaTA
   Note: GENE_LIST: AT1G08510 AT3G25110
Gene Name: ATFATA FATB
Enzyme Name: ATFATA (ARABIDOPSIS FATA ACYL-ACP THIOESTERASE); acyl carrier/ acyl-ACP thioesterase FATB (FATTY ACYL-ACP THIOESTERASES B); acyl carrier/ acyl-ACP thioesterase
EC: 3.1.2.14 3.1.2.-

48. enoyl-[acyl-carrier protein] reductase [NADH], chloroplast, putative / NADH-dependent enoyl-ACP reductase, putative
   Hexadecanoyl-[acp] + NAD+ <=> NADH + trans-Hexadec-2-enoyl-[acp]  (unknownCompartment3)
   Note: GENE_LIST:
Gene Name:
Enzyme Name: enoyl-[acyl-carrier protein] reductase [NADH], chloroplast, putative / NADH-dependent enoyl-ACP reductase, putative
EC: 2.3.1.86

49. enoyl-[acyl-carrier protein] reductase [NADH], chloroplast, putative / NADH-dependent enoyl-ACP reductase, putative
   NAD+ + Tetradecanoyl-[acp] <=> NADH + trans-Tetradec-2-enoyl-[acp]  (unknownCompartment3)
   Note: GENE_LIST:
Gene Name:
Enzyme Name: enoyl-[acyl-carrier protein] reductase [NADH], chloroplast, putative / NADH-dependent enoyl-ACP reductase, putative
EC: 2.3.1.86

50. enoyl-[acyl-carrier protein] reductase [NADH], chloroplast, putative / NADH-dependent enoyl-ACP reductase, putative
   Dodecanoyl-[acyl-carrier protein] + NAD+ <=> NADH + trans-Dodec-2-enoyl-[acp]  (unknownCompartment3)
   Note: GENE_LIST:
Gene Name:
Enzyme Name: enoyl-[acyl-carrier protein] reductase [NADH], chloroplast, putative / NADH-dependent enoyl-ACP reductase, putative
EC: 2.3.1.86

51. enoyl-[acyl-carrier protein] reductase [NADH], chloroplast, putative / NADH-dependent enoyl-ACP reductase, putative
   Decanoyl-[acp] + NAD+ <=> NADH + trans-Dec-2-enoyl-[acp]  (unknownCompartment3)
   Note: GENE_LIST:
Gene Name:
Enzyme Name: enoyl-[acyl-carrier protein] reductase [NADH], chloroplast, putative / NADH-dependent enoyl-ACP reductase, putative
EC: 2.3.1.86

52. enoyl-[acyl-carrier protein] reductase [NADH], chloroplast, putative / NADH-dependent enoyl-ACP reductase, putative
   NAD+ + Octanoyl-[acp] <=> NADH + trans-Oct-2-enoyl-[acp]  (unknownCompartment3)
   Note: GENE_LIST:
Gene Name:
Enzyme Name: enoyl-[acyl-carrier protein] reductase [NADH], chloroplast, putative / NADH-dependent enoyl-ACP reductase, putative
EC: 2.3.1.86

53. enoyl-[acyl-carrier protein] reductase [NADH], chloroplast, putative / NADH-dependent enoyl-ACP reductase, putative
   Hexanoyl-[acp] + NAD+ <=> NADH + trans-Hex-2-enoyl-[acp]  (unknownCompartment3)
   Note: GENE_LIST:
Gene Name:
Enzyme Name: enoyl-[acyl-carrier protein] reductase [NADH], chloroplast, putative / NADH-dependent enoyl-ACP reductase, putative
EC: 2.3.1.86

54. enoyl-[acyl-carrier protein] reductase [NADH], chloroplast, putative / NADH-dependent enoyl-ACP reductase, putative
   Butyryl-[acp] + NAD+ <=> But-2-enoyl-[acyl-carrier protein] + NADH  (unknownCompartment6)
   Note: GENE_LIST:
Gene Name:
Enzyme Name: enoyl-[acyl-carrier protein] reductase [NADH], chloroplast, putative / NADH-dependent enoyl-ACP reductase, putative
EC: 2.3.1.86

55. crotonoyl-[acyl-carrier-protein] hydratase
   (3R)-3-Hydroxybutanoyl-[acyl-carrier protein] <=> But-2-enoyl-[acyl-carrier protein] + H2O_p  (unknownCompartment6)
   Note: GENE_LIST:
Gene Name:
Enzyme Name: crotonoyl-[acyl-carrier-protein] hydratase
EC: 4.2.1.58

56. fatty-acid synthase
   (R)-3-Hydroxyhexanoyl-[acp] <=> H2O_p + trans-Hex-2-enoyl-[acp]  (unknownCompartment6)
   Genes: NF
   Note: GENE_LIST: NF
Gene Name: NF IN ARAB FOUND IN SUGARCANE
Enzyme Name: fatty-acid synthase
EC: 2.3.1.86  SUGARCANE

57. fatty-acid synthase
   (3R)-3-Hydroxyoctanoyl-[acyl-carrier protein] <=> H2O_p + trans-Oct-2-enoyl-[acp]  (unknownCompartment6)
   Note: GENE_LIST:
Gene Name:
Enzyme Name: fatty-acid synthase
EC: 2.3.1.85 4.2.1.58 4.2.1.59

58. fatty-acid synthase
   (3R)-3-Hydroxydecanoyl-[acyl-carrier protein] <=> H2O_p + trans-Dec-2-enoyl-[acp]  (unknownCompartment6)
   Note: GENE_LIST:
Gene Name:
Enzyme Name: fatty-acid synthase
EC: 2.3.1.85 4.2.1.58 4.2.1.60

59. fatty-acid synthase
   (R)-3-Hydroxydodecanoyl-[acp] <=> H2O_p + trans-Dodec-2-enoyl-[acp]  (unknownCompartment6)
   Note: GENE_LIST:
Gene Name:
Enzyme Name: fatty-acid synthase
EC: 2.3.1.85 4.2.1.58 4.2.1.60

60. fatty-acid synthase
   (3R)-3-Hydroxytetradecanoyl-[acyl-carrier protein] <=> H2O_p + trans-Tetradec-2-enoyl-[acp]  (unknownCompartment6)
   Note: GENE_LIST:
Gene Name:
Enzyme Name: fatty-acid synthase
EC: 2.3.1.85

61. fatty-acid synthase
   (3R)-3-Hydroxypalmitoyl-[acyl-carrier protein] <=> H2O_p + trans-Hexadec-2-enoyl-[acp]  (unknownCompartment6)
   Note: GENE_LIST:
Gene Name:
Enzyme Name: fatty-acid synthase
EC: 2.3.1.85

62. Oleoyl-[acyl-carrier-protein] hydrolase
   H2O_p + Hexadecanoyl-[acp] <=> Hexadecanoic acid_p  (unknownCompartment6)
   Note: GENE_LIST:
Gene Name:
Enzyme Name: Oleoyl-[acyl-carrier-protein] hydrolase
EC: 2.3.1.85

63. enoyl-[acyl-carrier protein] reductase [NADH], chloroplast, putative / NADH-dependent enoyl-ACP reductase, putative
   Hexadecanoyl-[acp] + NAD+ <=> NADH + trans-Hexadec-2-enoyl-[acp]  (unknownCompartment6)
   Note: GENE_LIST:
Gene Name:
Enzyme Name: enoyl-[acyl-carrier protein] reductase [NADH], chloroplast, putative / NADH-dependent enoyl-ACP reductase, putative
EC: 2.3.1.86

64. enoyl-[acyl-carrier protein] reductase [NADH], chloroplast, putative / NADH-dependent enoyl-ACP reductase, putative
   NAD+ + Tetradecanoyl-[acp] <=> NADH + trans-Tetradec-2-enoyl-[acp]  (unknownCompartment6)
   Note: GENE_LIST:
Gene Name:
Enzyme Name: enoyl-[acyl-carrier protein] reductase [NADH], chloroplast, putative / NADH-dependent enoyl-ACP reductase, putative
EC: 2.3.1.86

65. enoyl-[acyl-carrier protein] reductase [NADH], chloroplast, putative / NADH-dependent enoyl-ACP reductase, putative
   Dodecanoyl-[acyl-carrier protein] + NAD+ <=> NADH + trans-Dodec-2-enoyl-[acp]  (unknownCompartment6)
   Note: GENE_LIST:
Gene Name:
Enzyme Name: enoyl-[acyl-carrier protein] reductase [NADH], chloroplast, putative / NADH-dependent enoyl-ACP reductase, putative
EC: 2.3.1.86

66. enoyl-[acyl-carrier protein] reductase [NADH], chloroplast, putative / NADH-dependent enoyl-ACP reductase, putative
   Decanoyl-[acp] + NAD+ <=> NADH + trans-Dec-2-enoyl-[acp]  (unknownCompartment6)
   Note: GENE_LIST:
Gene Name:
Enzyme Name: enoyl-[acyl-carrier protein] reductase [NADH], chloroplast, putative / NADH-dependent enoyl-ACP reductase, putative
EC: 2.3.1.86

67. enoyl-[acyl-carrier protein] reductase [NADH], chloroplast, putative / NADH-dependent enoyl-ACP reductase, putative
   NAD+ + Octanoyl-[acp] <=> NADH + trans-Oct-2-enoyl-[acp]  (unknownCompartment6)
   Note: GENE_LIST:
Gene Name:
Enzyme Name: enoyl-[acyl-carrier protein] reductase [NADH], chloroplast, putative / NADH-dependent enoyl-ACP reductase, putative
EC: 2.3.1.86

68. enoyl-[acyl-carrier protein] reductase [NADH], chloroplast, putative / NADH-dependent enoyl-ACP reductase, putative
   Hexanoyl-[acp] + NAD+ <=> NADH + trans-Hex-2-enoyl-[acp]  (unknownCompartment6)
   Note: GENE_LIST:
Gene Name:
Enzyme Name: enoyl-[acyl-carrier protein] reductase [NADH], chloroplast, putative / NADH-dependent enoyl-ACP reductase, putative
EC: 2.3.1.86

69. acyl-(acyl-carrier-protein) desaturase, putative / stearoyl-ACP desaturase, putative
   Hexadecanoyl-[acp] + Oxygen_c + Reduced acceptor => Acceptor + 2 H2O_c + Hexadecenoyl-[acyl-carrier protein]  (unknownCompartment3)
   Genes: FTM1 or AT3G02610 or AT3G02620 or AT3G02630 or AT5G16230 or AT5G16240
   Note: GENE_LIST: AT1G43800 AT3G02610 AT3G02620 AT3G02630 AT5G16230 AT5G16240
Gene Name: no gene name found ath00061.gene
Enzyme Name: acyl-(acyl-carrier-protein) desaturase, putative / stearoyl-ACP desaturase, putative acyl-[acyl-carrier-protein] desaturase
EC: 1.14.19.2 no EC found ath00061.gene

Genes: KAS III, AT2G04540, NF, FATB, FTM1, AT3G02610, AT3G02620, AT3G02630, AT5G16230, AT5G16240, FaTA, FAB1